Valine, leucine and isoleucine biosynthesis in Terriglobus roseus DSM 18391
Subsystem of KBase model GCF_000265425.1, a genome-scale metabolic model of Terriglobus roseus DSM 18391. It holds 8 reactions and 7 genes.
The model file names no subsystems; reactions are grouped by the subsystem or pathway that their identifiers have in BiGG, VMH, KEGG or MetaCyc, so a group may be only a fragment of its pathway.

reaction | equation | compartment | EC | gene rule | PMID
rxn00902_c0: acetyl-CoA:3-methyl-2-oxobutanoate C-acetyltransferase (thioester-hydrolysing, carboxymethyl-forming) | H2O + Acetyl-CoA + 3-Methyl-2-oxobutanoate => CoA + H+ + 2-Isopropylmalate | cytosol | 2.3.3.13, 4.1.3.12 | TERRO_RS17080 | -
rxn02789_c0: 2-Isopropylmalate hydro-lyase | 2-Isopropylmalate <=> H2O + 2-Isopropylmaleate | cytosol | 4.2.1.33 | TERRO_RS17100 or TERRO_RS17095 or (TERRO_RS17095 and TERRO_RS17100) | -
rxn02811_c0: 3-Isopropylmalate hydro-lyase | 3-Isopropylmalate <=> H2O + 2-Isopropylmaleate | cytosol | 4.2.1.33 | TERRO_RS17100 or TERRO_RS17095 or (TERRO_RS17095 and TERRO_RS17100) | -
rxn03436_c0: (S)-2-Aceto-2-hydroxybutanoate:NADP+ oxidoreductase (isomerizing) | 2-Aceto-2-hydroxybutanoate <=> (R)-3-Hydroxy-3-methyl-2-oxopentanoate | cytosol | 1.1.1.86, 5.4.99.3 | TERRO_RS17130 | -
rxn03435_c0: (R)-2,3-Dihydroxy-3-methylpentanoate:NADP+ oxidoreductase (isomerizing) | NADP + 2,3-Dihydroxy-3-methylvalerate <=> NADPH + H+ + (R)-3-Hydroxy-3-methyl-2-oxopentanoate | cytosol | 1.1.1.86 | TERRO_RS17130 | -
rxn03062_c0: 3-Isopropylmalate:NAD+ oxidoreductase | NAD + 3-Isopropylmalate <=> NADH + H+ + 2-isopropyl-3-oxosuccinate | cytosol | 1.1.1.85 | TERRO_RS17085 | -
rxn03437_c0: (R)-2,3-Dihydroxy-3-methylpentanoate hydro-lyase | 2,3-Dihydroxy-3-methylvalerate => H2O + 3MOP | cytosol | 4.2.1.9 | TERRO_RS13695 and TERRO_RS17105 | -
rxn03068_c0: (R)-2,3-Dihydroxy-3-methylbutanoate:NADP+ oxidoreductase (isomerizing) | NADP + 2,3-Dihydroxy-isovalerate <=> NADPH + H+ + 2-Oxo-3-hydroxyisovalerate | cytosol | 1.1.1.86 | TERRO_RS17130 | -